One subsystem of bin_066 (David-Lee86/min-com-choc), a genome-scale metabolic model of an organism or community that the file does not name: 3 reactions and 6 genes.

reaction | equation | compartment | EC | gene rule | PMID
3-Phosphoserine:2-oxoglutarate aminotransferase | O-phospho-L-serine + 2-oxoglutarate ⇌ L-glutamate + 3-phosphooxypyruvate | cytosol | - | bin_066_contig18_259062_260132_- | -
3-Phospho-D-glycerate:NAD+ 2-oxidoreductase | 3-phospho-D-glycerate + NAD+ ⇌ H+ + 3-phosphooxypyruvate + NADH | cytosol | - | (bin_066_contig18_257870_258343_-) or (bin_066_contig18_316667_316927_-) or (bin_066_contig18_258358_259062_-) or (bin_066_contig20_130372_131349_-) or (bin_066_contig20_568515_569474_-) | -
L-O-Phosphoserine phosphohydrolase | O-phospho-L-serine + H2O → L-serine + phosphate | cytosol | - | - | -

Subsystem: L-serine biosynthesis I